Reactions with no subsystem in Acinetobacter baumannii Ab11111
Subsystem of AGORA2 Acinetobacter baumannii Ab11111, a genome-scale metabolic model of Acinetobacter baumannii Ab11111, version 2.01. It holds 19 reactions and 7 genes.

1. ATP synthase (four protons for one ATP), periplasmatic (ATPS4pp)
   ADP [cytosol] + 4 H+ [periplasm] + phosphate [cytosol] => ATP [cytosol] + H2O [cytosol] + 3 H+ [cytosol]

2. cytochrome oxidase bd (ubiquinol-8: 2 protons), periplasmatic (CYTBDpp)
   2 H+ [cytosol] + 0.5 O2 [cytosol] + Ubiquinol-8 [cytosol] => H2O [cytosol] + 2 H+ [periplasm] + Ubiquinone-8 [cytosol]

3. FMNH2-dependent monooxygenase (FDMO), EC 1.14.14.5
   Reduced FMN + Isethionic acid + O2 => FMN + glycolaldehyde + H2O + H+ + Sulfite  (cytosol)
   Genes: W9G_RS23445

4. FMNH2-dependent monooxygenase (methanesulfonate) (FDMO2), EC 1.14.14.34, 1.14.14.5, 1.14.14.
   Reduced FMN + methanesulfonate + O2 => formaldehyde + FMN + H2O + H+ + Sulfite  (cytosol)
   Genes: W9G_RS23445

5. FMNH2-dependent monooxygenase (ethanesulfonate) (FDMO3)
   ethanesulfonate + Reduced FMN + O2 => Acetaldehyde + FMN + H2O + H+ + Sulfite  (cytosol)
   Genes: W9G_RS23445

6. FMNH2-dependent monooxygenase (butanesulfonate) (FDMO4), EC 1.14.14.5
   butanesulfonate + Reduced FMN + O2 => Butanal + FMN + H2O + H+ + Sulfite  (cytosol)
   Genes: W9G_RS23445

7. FMN-dependent monooxygenase (hexanesulfonate) (FDMO5)
   Reduced FMN + hexanesulfonate + O2 => FMN + H2O + H+ + hexanal + Sulfite  (cytosol)
   Genes: W9G_RS23445

8. FMNH2-dependent monooxygenase (sulfoacetate) (FDMO6)
   Reduced FMN + O2 + sulfoacetate => FMN + glyoxylate + H2O + H+ + Sulfite  (cytosol)
   Genes: W9G_RS23445

9. ferredoxin oxidoreductase (FRDOr), EC 1.18.1.2
   Reduced ferredoxin + NADP+ <=> Oxidized ferredoxin + H+ + NADPH  (cytosol)
   Genes: W9G_RS19910 or W9G_RS10870

10. hydrogenase (ubiquinone-8: 2 protons), periplasmatic (HYD1pp)
   Hydrogen [cytosol] + 2 H+ [cytosol] + Ubiquinone-8 [cytosol] => 2 H+ [periplasm] + Ubiquinol-8 [cytosol]

11. NADH dehydrogenase (ubiquinone-8 ) (NADH5), EC 1.6.5.3
   H+ + NADH + Ubiquinone-8 => NAD+ + Ubiquinol-8  (cytosol)
   Genes: W9G_RS09895 or W9G_RS13550

12. NADH dehydrogenase (ubiquinone-8 & 3.5 protons), periplasmatic (NADH6pp)
   4.5 H+ [cytosol] + NADH [cytosol] + Ubiquinone-8 [cytosol] => 3.5 H+ [periplasm] + NAD+ [cytosol] + Ubiquinol-8 [cytosol]

13. NADH dehydrogenase (demethylmenaquinone-8 & 0 protons) (NADH9), EC 1.6.5.3
   2-Demethylmenaquinone 8 + H+ + NADH => 2-Demethylmenaquinol 8 + NAD+  (cytosol)
   Genes: W9G_RS09895 or W9G_RS13550

14. nitrite Reductase (NADH) (NTRIR2x), EC 1.7.1.15
   5 H+ + 3 NADH + Nitrite => 2 H2O + 3 NAD+ + Ammonium  (cytosol)
   Genes: 1168588.3.1631_49.peg or 1168588.3.1632_49.peg

15. Nitrite reductase (NADP) (NTRIR2y), EC 1.7.1.4
   5 H+ + 3 NADPH + Nitrite => 2 H2O + 3 NADP+ + Ammonium  (cytosol)
   Genes: 1168588.3.1631_49.peg or 1168588.3.1632_49.peg

16. Cytochrome oxidase, proton pump (Menaquinol), periplasmatic (CYOmqpp)
   4 H+ [cytosol] + Menaquinol 8 [cytosol] + 0.5 O2 [cytosol] => H2O [cytosol] + 4 H+ [periplasm] + Menaquinone 8 [cytosol]

17. NADH dehydrogenase (menaquinone-8 & 0 protons) (NADH10), EC 1.6.5.3
   H+ + Menaquinone 8 + NADH => Menaquinol 8 + NAD+  (cytosol)
   Genes: W9G_RS13550 or W9G_RS09895

18. cytochrome oxidase bd (menaquinol-8: 2 protons), periplasmatic (CYTBD2pp)
   2 H+ [cytosol] + Menaquinol 8 [cytosol] + 0.5 O2 [cytosol] => H2O [cytosol] + 2 H+ [periplasm] + Menaquinone 8 [cytosol]

19. bio1
   0.0030965 10-Formyltetrahydrofolate + 0.0030965 2-Demethylmenaquinone 8 + 0.0030965 5-Methyltetrahydrofolate + 0.0030965 acyl carrier protein + 0.025011 Peptidoglycan polymer (n subunits) + 0.0030965 Adenosylcobalamin + 0.42793 L-alanine + 0.0030965 S-Adenosyl-L-methionine + 0.2467 L-arginine + 0.20083 L-asparagine + 0.20083 L-aspartate + 40.1102 ATP + 0.0030965 calcium(2+) + 0.0030965 Chloride + 0.010648 cardiolipin (tetraoctadecanoyl, n-C18:0) + 0.010648 cardiolipin (14-methyl-hexadecanoyl, anteiso-C17) + 0.010648 cardiolipin (15-methyl-hexadecanoyl, iso-C17) + 0.0030965 CoA + 0.0030965 Co2+ + 0.025011 core oligosaccharide lipid A + 0.084104 CTP + 0.0030965 Cu2+ + 0.076147 L-cysteine + 0.019451 dATP + 0.012594 dCTP + 0.012594 dGTP + DNA replication + 0.02504 dTDP-L-rhamnose + 0.019451 dTTP + 0.0030965 FAD + 0.0030965 Fe2+ + 0.0030965 Fe3+ + 0.21909 L-glutamine + 0.21909 L-glutamate + 0.50987 Glycine + 0.0030965 Reduced glutathione + 0.13541 GTP + 35.5403 H2O + 0.079264 L-histidine + 0.2418 L-isoleucine + 0.0030965 potassium + 0.02504 KDO(2)-lipid IV(A) with laurate + 0.37539 L-leucine + 0.28544 L-lysine + 0.1278 L-methionine + 0.0030965 magnesium + 0.0030965 Mn2+ + 0.0030965 Menaquinone 8 + 0.0030965 NAD+ + 0.0030965 NADP+ + 0.010648 phosphatidylethanolamine (dioctadecanoyl, n-C18:0) + 0.010648 Phosphatidylethanolamine (14-methyl-hexadecanoyl, anteiso-C17) + 0.010648 Phosphatidylethanolamine (15-methyl-hexadecanoyl, iso-C17) + 0.010648 Phosphatidylglycerol (dioctadecanoyl, n-C18:0) + 0.010648 Phosphatidylglycerol (14-methyl-hexadecanoyl, anteiso-C17) + 0.010648 Phosphatidylglycerol (15-methyl-hexadecanoyl, iso-C17) + 0.15452 L-phenylalanine + 0.0030965 Protoheme + 0.18435 L-proline + Protein biosynthesis + 0.0030965 Putrescine + 0.0030965 Pyridoxal 5-phosphate + 0.0030965 Ubiquinone-8 + 0.0030965 Riboflavin + RNA transcription + 0.17946 L-serine + 0.0030965 Siroheme + 0.0030965 sulfate + 0.0030965 Spermidine + 0.0030965 5,6,7,8-Tetrahydrofolate + 0.0030965 Thiamine diphosphate + 0.21107 L-threonine + 0.047202 L-tryptophan + 0.12068 L-tyrosine + 0.025011 Undecaprenyl diphosphate + 0.090832 UTP + 0.35223 L-valine + 0.0030965 Zinc => 0.025011 Peptidoglycan polymer (n-1 subunits) + 40 ADP + 0.0030965 apoprotein + Produced biomass + 0.0030965 Cobinamide + 0.0030965 5,6-Dimethylbenzimidazole + 40 H+ + 39.9969 phosphate + 0.48461 Diphosphate  (cytosol)